Styrene degradation in Peptoniphilus senegalensis JC140
Subsystem of 1033744.3 (emmamglass/ProbioticsAndWomensHealth), a genome-scale metabolic model of Peptoniphilus senegalensis JC140. It holds 3 reactions and 6 genes.
The model file names no subsystems; reactions are grouped by the subsystem or pathway that their identifiers have in BiGG, VMH, KEGG or MetaCyc, so a group may be only a fragment of its pathway.
The model names genes by KEGG entries, such as lagg:B0E33_10030. These are probably homologs, not this organism's own genes.

- Acrylamide + H2O => Acrylate + NH3 in the cytosol. Acrylamidase (EC 3.5.1.4), encoded by lagg:B0E33_10030 or pbd:PBOR_08270 or pjd:Pjdr2_0528.
- Acetyl-CoA + Acrylate <=> Acetate + Acrylyl-CoA in the cytosol. rxn03799 (EC 2.8.3.12), encoded by phar:NCTC13077_00174 or phar:NCTC13077_00175.
- NH3 + PACT => Benzyl cyanide + 2 H2O + H+ in the cytosol. NIT2 (NITRILASE 2) (EC 3.5.5.1), encoded by ful:C4N20_08085.